1018_or_mb1_mdr_rdr_dp_mb2_lib_bz_fix (JorgeAEP/JorgeEspejel_MasterThesis): NAD Metabolism
Organism: an organism or community that the file does not name
6 reactions and 5 genes.
The model file names no subsystems; reactions are grouped by the subsystem or pathway that their identifiers have in BiGG, VMH, KEGG or MetaCyc, so a group may be only a fragment of its pathway.

- Deamino-NAD+ + H2O → AMP + 2 H+ + Nicotinate D-ribonucleotide in the cytosol. Deamino-NAD+ nucleotidohydrolase (EC 3.6.1.22, 3.6.1.9), encoded by ALHEKM_04180.
- H2O + Nicotinate D-ribonucleotide → Nicotinate D-ribonucleoside + Phosphate in the cytosol. 5'-nucleotidase (EC 3.1.3.-, 3.1.3.5), encoded by ALHEKM_06708.
- ATP + Deamino-NAD+ + L-Glutamine + H2O → AMP + L-Glutamate + H+ + NAD+ + Diphosphate in the cytosol. Nicotinate-mononucleotide adenylyltransferase (EC 6.3.5.1), encoded by ALHEKM_06053 or ALHEKM_07039.
- H2O + NMN → Phosphate + N Ribosylnicotinamide in the cytosol. Nicotinamide ribonucleotide phosphohydrolase (EC 3.1.3.-, 3.1.3.5), encoded by ALHEKM_06708.
- Phosphate + N Ribosylnicotinamide ⇌ H+ + Nicotinamide + Alpha-D-Ribose 1-phosphate in the cytosol. Purine nucleoside phosphorylase (EC 2.4.2.1), encoded by ALHEKM_02385.
- H+ + Nicotinate + Alpha-D-Ribose 1-phosphate → Nicotinate D-ribonucleoside + Phosphate in the cytosol. Nucleotide phosphatase (EC 2.4.2.1), encoded by ALHEKM_02385.